UTP and CTP dephosphorylation I in Maribacter algarum (ex Zhang et al. 2020)
Subsystem of Maribacter_algarum (AuReMe/HoloInteract), a genome-scale metabolic model of Maribacter algarum (ex Zhang et al. 2020). It holds 3 reactions and 2 genes.

1. CTP synthase
   ATP + UTP + L-glutamine + H2O -> 2 H+ + ADP + phosphate + CTP + L-glutamate  (cytosol)
   Genes: FEE95_RS15010

2. 5'-nucleotidase
   UMP + H2O -> uridine + phosphate  (cytosol)
   Genes: FEE95_RS01560

3. 5'-nucleotidase
   CMP + H2O -> cytidine + phosphate  (cytosol)
   Genes: FEE95_RS01560

Genes: FEE95_RS15010, FEE95_RS01560